Path2Models BMID000000140448: Phenylalanine metabolism
Organism: Coriobacterium glomerans (strain ATCC 49209 / DSM 20642 / JCM 10262 / PW2)
7 reactions and 7 genes.
The model assigns no subsystems; reactions are grouped by the KEGG pathway of their KEGG reaction, so a group may be only a fragment of its pathway. Arrows are two-way because the pipeline did not curate directions.

1. L-Phenylalanine:2-oxoglutarate aminotransferase (MNXR32168_i), EC 2.6.1.1, 2.6.1.24, 2.6.1.42, 2.6.1.5, 2.6.1.57, 2.6.1.58, 2.6.1.60, 2.6.1.7, 2.6.1.9
   2-oxoglutarate + L-phenylalanine <=> keto-phenylpyruvate + L-glutamate  (intracellular)
   Genes: Corgl_0545 or MetaCyc_GH6A_558_MONOMER

2. L-phenylalanine:NAD+ oxidoreductase (deaminating) (MNXR7121_i), EC 1.4.1.20, 1.4.1.9
   H2O + NAD(+) + L-phenylalanine <=> H(+) + NADH(2-) + NH4(+) + keto-phenylpyruvate  (intracellular)
   Genes: Corgl_0545

3. phenylpropanoate:NAD+ delta2-oxidoreductase (MNXR15002_i), EC 1.3.1.31
   H(+) + NADH(2-) + (2E)-3-phenylprop-2-enoate <=> 3-phenylpropionate + NAD(+)  (intracellular)
   Genes: Corgl_0813

4. (S)-3-hydroxyacyl-CoA:NAD+ oxidoreductase (MNXR60328_i), EC 1.1.1.157, 1.1.1.35
   H(+) + NADH(2-) + 3-oxoadipyl-CoA(5-) <=> 3-hydroxyadipyl-CoA + NAD(+)  (intracellular)
   Genes: Corgl_0593 or MetaCyc_GH6A_606_MONOMER

5. acetaldehyde:NAD+ oxidoreductase (CoA-acetylating) (MNXR353_i), EC 1.2.1.10
   H(+) + NADH(2-) + acetyl-CoA(4-) <=> CoA + acetaldehyde + NAD(+)  (intracellular)
   Genes: Corgl_1066 or MetaCyc_GH6A_1095_MONOMER

6. L-Phenylalanine:oxygen oxidoreductase (deaminating) (MNXR10200_i), EC 1.4.3.2
   H2O + dioxygen + L-phenylalanine <=> NH4(+) + keto-phenylpyruvate + hydrogen peroxide  (intracellular)
   Genes: Corgl_0545

7. L-phenylalanine:pyruvate aminotransferase (MNXR8072_i), EC 2.6.1.58
   pyruvate + L-phenylalanine <=> keto-phenylpyruvate + L-alanine zwitterion  (intracellular)
   Genes: Corgl_0545

Genes: Corgl_0545, MetaCyc_GH6A_558_MONOMER, Corgl_0813, Corgl_0593, MetaCyc_GH6A_606_MONOMER, Corgl_1066, MetaCyc_GH6A_1095_MONOMER